Pathway: Carbon metabolism - Methylococcus sp. EFPC2
KEGG pathway meef01200
Organism: Methylococcus sp. EFPC2 (Prokaryotes > Bacteria > other Gammaproteobacteria > Methylococcus)
Projected from a reference pathway through KEGG orthologs, so not all of it need apply to this organism.
Only part of this genome's gene assignments is listed here.
Class: Pathway map

[Pentose phosphate pathway, oxidative phase, glucose-6P => ribulose-5P (module M00006, complete in this genome)]
Step 1: beta-D-Glucose 6-phosphate => D-Glucono-1,5-lactone 6-phosphate. beta-D-Glucose 6-phosphate + NADP+ <=> D-Glucono-1,5-lactone 6-phosphate + NADPH + H+ (R02736, EC 1.1.1.363, 1.1.1.49). Catalysed by glucose-6-phosphate 1-dehydrogenase: zwf (JWZ97_01925), JWZ97_09575. Alternatively: beta-D-Glucose 6-phosphate + NAD+ <=> D-Glucono-1,5-lactone 6-phosphate + NADH + H+ (R10907, EC 1.1.1.363). Catalysed by glucose-6-phosphate 1-dehydrogenase: zwf, JWZ97_09575.
Step 2: D-Glucono-1,5-lactone 6-phosphate => 6-Phospho-D-gluconate. D-Glucono-1,5-lactone 6-phosphate + H2O <=> 6-Phospho-D-gluconate (R02035, EC 3.1.1.31). Catalysed by 6-phosphogluconolactonase: pgl (JWZ97_15410).
Step 3: 6-Phospho-D-gluconate => D-Ribulose 5-phosphate. 6-Phospho-D-gluconate + NADP+ <=> D-Ribulose 5-phosphate + CO2 + NADPH + H+ (R01528, EC 1.1.1.44). Catalysed by 6-phosphogluconate dehydrogenase: gndA (JWZ97_03840), gnd (JWZ97_07155). Alternatively: 6-Phospho-D-gluconate + NAD+ <=> D-Ribulose 5-phosphate + CO2 + NADH + H+ (R10221, EC 1.1.1.343). Catalysed by 6-phosphogluconate dehydrogenase: gndA, gnd.

[Pentose phosphate pathway, non-oxidative phase, fructose-6P => ribose-5P (module M00007, complete in this genome)]
Step 1: D-Fructose 6-phosphate + D-Glyceraldehyde 3-phosphate <=> D-Erythrose 4-phosphate + D-Xylulose 5-phosphate (R01067, EC 2.2.1.1). Catalysed by transketolase: tkt (JWZ97_15635).
Step 2: D-Erythrose 4-phosphate + D-Fructose 6-phosphate <=> Sedoheptulose 7-phosphate + D-Glyceraldehyde 3-phosphate. Reaction R08575.
Step 3: Sedoheptulose 7-phosphate + D-Glyceraldehyde 3-phosphate <=> D-Ribose 5-phosphate + D-Xylulose 5-phosphate (R01641, EC 2.2.1.1). Catalysed by transketolase: tkt.
Step 4: D-Xylulose 5-phosphate <=> D-Ribulose 5-phosphate. D-Ribulose 5-phosphate <=> D-Xylulose 5-phosphate (R01529, EC 5.1.3.1). Catalysed by ribulose-phosphate 3-epimerase: rpe (JWZ97_14310).
Step 5: D-Ribulose 5-phosphate <=> D-Ribose 5-phosphate. D-Ribose 5-phosphate <=> D-Ribulose 5-phosphate (R01056, EC 5.3.1.6). Catalysed by ribose 5-phosphate isomerase A: rpiA (JWZ97_15710); ribose 5-phosphate isomerase B: rpiB (JWZ97_13705).

[Glycine cleavage system (module M00621, complete in this genome)]
Step 1: Glycine + Lipoylprotein <=> [Protein]-S8-aminomethyldihydrolipoyllysine + CO2 (R03425, EC 1.4.4.2). Catalysed by glycine cleavage system P protein (glycine dehydrogenase): gcvP (JWZ97_03540).
Step 2: [Protein]-S8-aminomethyldihydrolipoyllysine + Tetrahydrofolate <=> Dihydrolipoylprotein + 5,10-Methylenetetrahydrofolate + Ammonia (R04125, EC 2.1.2.10). Catalysed by glycine cleavage system T protein (aminomethyltransferase): gcvT (JWZ97_03545).
Step 3: Dihydrolipoylprotein => Lipoylprotein. Dihydrolipoylprotein + NAD+ <=> Lipoylprotein + NADH + H+ (R03815, EC 1.8.1.4). Catalysed by dihydrolipoyl dehydrogenase: lpdA (JWZ97_16985).
Step 4: From the substrate of step 2: Glycine + Tetrahydrofolate => Ammonia + 5,10-Methylenetetrahydrofolate. Glycine + Tetrahydrofolate + NAD+ <=> 5,10-Methylenetetrahydrofolate + Ammonia + CO2 + NADH + H+ (R01221, EC 1.4.1.27). Catalysed by glycine cleavage system P protein (glycine dehydrogenase): gcvP; dihydrolipoyl dehydrogenase: lpdA; glycine cleavage system T protein (aminomethyltransferase): gcvT; glycine cleavage system H protein: gcvH (JWZ97_13400).

[Pentose phosphate pathway, archaea, fructose-6P => ribose-5P (module M00580, complete in this genome)]
Step 1: D-Fructose 6-phosphate <=> D-arabino-Hex-3-ulose 6-phosphate. D-arabino-Hex-3-ulose 6-phosphate <=> D-Fructose 6-phosphate (R05339, EC 5.3.1.27). Catalysed by 6-phospho-3-hexuloisomerase: hxlB (JWZ97_14295).
Step 2: D-arabino-Hex-3-ulose 6-phosphate <=> D-Ribulose 5-phosphate. D-Ribulose 5-phosphate + Formaldehyde <=> D-arabino-Hex-3-ulose 6-phosphate (R05338, EC 4.1.2.43). Catalysed by 3-hexulose-6-phosphate synthase: hxlA (JWZ97_14300).
Step 3: D-Ribulose 5-phosphate <=> D-Ribose 5-phosphate. Reaction R01056 (rpiA, rpiB), as in step 5 of module M00007.

[Pyruvate oxidation, pyruvate => acetyl-CoA (module M00307, complete in this genome)]
Step 1: Pyruvate + Thiamin diphosphate => 2-(alpha-Hydroxyethyl)thiamine diphosphate. Pyruvate + Thiamin diphosphate <=> 2-(alpha-Hydroxyethyl)thiamine diphosphate + CO2 (R00014, EC 1.2.4.1). Catalysed by pyruvate dehydrogenase E1 component: aceE (JWZ97_07825).
Step 2: 2-(alpha-Hydroxyethyl)thiamine diphosphate + Enzyme N6-(lipoyl)lysine <=> [Dihydrolipoyllysine-residue acetyltransferase] S-acetyldihydrolipoyllysine + Thiamin diphosphate (R03270, EC 1.2.4.1). Catalysed by pyruvate dehydrogenase E1 component: aceE.
Step 3: [Dihydrolipoyllysine-residue acetyltransferase] S-acetyldihydrolipoyllysine => Acetyl-CoA + Enzyme N6-(dihydrolipoyl)lysine. Acetyl-CoA + Enzyme N6-(dihydrolipoyl)lysine <=> CoA + [Dihydrolipoyllysine-residue acetyltransferase] S-acetyldihydrolipoyllysine (R02569, EC 2.3.1.12). Catalysed by pyruvate dehydrogenase E2 component (dihydrolipoyllysine-residue acetyltransferase): aceF (JWZ97_07820).
- Alternative to steps 1-3: Pyruvate => Acetyl-CoA. Pyruvate + CoA + NAD+ <=> Acetyl-CoA + CO2 + NADH + H+ (R00209, EC 1.2.1.104). Catalysed by pyruvate dehydrogenase E1 component: aceE; dihydrolipoyl dehydrogenase: lpdA; pyruvate dehydrogenase E2 component (dihydrolipoyllysine-residue acetyltransferase): aceF. Alternatively: 2 Reduced ferredoxin + Acetyl-CoA + CO2 + 2 H+ <=> 2 Oxidized ferredoxin + Pyruvate + CoA (R01196, EC 1.2.7.1). Catalysed by pyruvate-ferredoxin/flavodoxin oxidoreductase: nifJ (JWZ97_00850). Alternatively: Pyruvate + CoA + Oxidized flavodoxin <=> Acetyl-CoA + CO2 + Reduced flavodoxin (R10866, EC 1.2.8.1). Catalysed by pyruvate-ferredoxin/flavodoxin oxidoreductase: nifJ.
Step 4: Enzyme N6-(dihydrolipoyl)lysine => Enzyme N6-(lipoyl)lysine. Enzyme N6-(dihydrolipoyl)lysine + NAD+ <=> Enzyme N6-(lipoyl)lysine + NADH + H+ (R07618, EC 1.8.1.4). Catalysed by dihydrolipoyl dehydrogenase: lpdA.

[Cysteine biosynthesis, serine => cysteine (module M00021, complete in this genome)]
Step 1: L-Serine => O-Acetyl-L-serine. L-Serine + Acetyl-CoA <=> O-Acetyl-L-serine + CoA (R00586, EC 2.3.1.30). Catalysed by serine O-acetyltransferase: cysE (JWZ97_19490).
Step 2: O-Acetyl-L-serine + Hydrogen sulfide => L-Cysteine. O-Acetyl-L-serine + Hydrogen sulfide <=> L-Cysteine + Acetate (R00897, EC 2.5.1.47). Catalysed by cysteine synthase: cysK (JWZ97_05485), cysK (JWZ97_14750).

[Citrate cycle, first carbon oxidation, oxaloacetate => 2-oxoglutarate (module M00010, complete in this genome)]
Step 1: Oxaloacetate + Acetyl-CoA <=> Citrate. Citrate + CoA <=> Acetyl-CoA + H2O + Oxaloacetate (R00351, EC 2.3.3.1). Catalysed by citrate synthase: JWZ97_07185.
Step 2: Citrate => Isocitrate. Citrate <=> cis-Aconitate + H2O (R01325, EC 4.2.1.3). Catalysed by aconitate hydratase 2 / 2-methylisocitrate dehydratase: acnB (JWZ97_01820). Then: Isocitrate <=> cis-Aconitate + H2O (R01900, EC 4.2.1.3). Catalysed by aconitate hydratase 2 / 2-methylisocitrate dehydratase: acnB. Alternatively: Citrate <=> Isocitrate (R01324, EC 4.2.1.3). Catalysed by aconitate hydratase 2 / 2-methylisocitrate dehydratase: acnB.
Step 3: Isocitrate => 2-Oxoglutarate. Reaction R01899 then R00268 or R00267 or R00709.

[Methane oxidation, methanotroph, methane => formaldehyde (module M00174, complete in this genome)]
Step 1: Methane => Methanol. Methane + Hydroquinone + Oxygen <=> Methanol + Quinone + H2O (R09518, EC 1.14.18.3). Catalysed by methane monooxygenase subunit A: JWZ97_03605, JWZ97_16380; methane/ammonia monooxygenase subunit B: JWZ97_03610, JWZ97_16385; methane/ammonia monooxygenase subunit C: JWZ97_03600, JWZ97_06950, JWZ97_16375.
Step 2: Methanol => Formaldehyde. Methanol + 2 Ferricytochrome cL <=> Formaldehyde + 2 Ferrocytochrome cL + 2 H+ (R01146, EC 1.1.2.7). Catalysed by methanol dehydrogenase (cytochrome c) subunit 1: JWZ97_00520; methanol dehydrogenase (cytochrome c) subunit 2: JWZ97_00535.

[Formaldehyde assimilation, serine pathway (module M00346, partly present)]
Step 1: Glycine => L-Serine. 5,10-Methylenetetrahydrofolate + Glycine + H2O <=> Tetrahydrofolate + L-Serine (R00945, EC 2.1.2.1). Catalysed by glycine hydroxymethyltransferase: JWZ97_02270.
Step 2: L-Serine => Hydroxypyruvate. L-Serine + Glyoxylate <=> Hydroxypyruvate + Glycine (R00588, EC 2.6.1.45). Catalysed by alanine-glyoxylate transaminase / serine-glyoxylate transaminase / serine-pyruvate transaminase: JWZ97_01305.
Step 3: Hydroxypyruvate => D-Glycerate. Reaction R01388.
Step 4: D-Glycerate => 2-Phospho-D-glycerate. Reaction R08572.
Step 5: 2-Phospho-D-glycerate <=> Phosphoenolpyruvate. 2-Phospho-D-glycerate <=> Phosphoenolpyruvate + H2O (R00658, EC 4.2.1.11). Catalysed by enolase 1/2/3: eno (JWZ97_11545).
Step 6: Phosphoenolpyruvate => Oxaloacetate. Orthophosphate + Oxaloacetate <=> H2O + Phosphoenolpyruvate + CO2 (R00345, EC 4.1.1.31). Catalysed by phosphoenolpyruvate carboxylase: ppc (JWZ97_03325).
Step 7: Oxaloacetate <=> (S)-Malate. Reaction R00342.
Step 8: (S)-Malate => L-Malyl-CoA. ATP + (S)-Malate + CoA <=> ADP + Orthophosphate + L-Malyl-CoA (R01256, EC 6.2.1.9). Catalysed by malate-CoA ligase subunit alpha: sucD (JWZ97_01890); malate-CoA ligase subunit beta: sucC (JWZ97_01885).
Step 9: L-Malyl-CoA <=> Glyoxylate. L-Malyl-CoA <=> Acetyl-CoA + Glyoxylate (R00473, EC 4.1.3.24). Catalysed by malyl-CoA/(S)-citramalyl-CoA lyase: JWZ97_01880.
Step 10: Glyoxylate => Glycine. Reaction R00588 (JWZ97_01305), as in step 2 of module M00346.

[Photorespiration (module M00532, partly present)]
Step 1: D-Ribulose 1,5-bisphosphate => 2-Phosphoglycolate + 3-Phospho-D-glycerate. D-Ribulose 1,5-bisphosphate + Oxygen <=> 3-Phospho-D-glycerate + 2-Phosphoglycolate (R03140, EC 4.1.1.39). Catalysed by ribulose-bisphosphate carboxylase large chain: JWZ97_14195.
Step 2: 2-Phosphoglycolate => Glycolate. Reaction R01334.
Step 3: Glycolate + Oxygen => Glyoxylate + Hydrogen peroxide. Reaction R00475.
Step 4: Hydrogen peroxide => Oxygen. Reaction R00009.
Step 5: From the product of step 3: Glyoxylate + L-Glutamate => 2-Oxoglutarate + Glycine. Glycine + 2-Oxoglutarate <=> Glyoxylate + L-Glutamate (R00372, EC 2.6.1.44). Catalysed by alanine-glyoxylate transaminase / serine-glyoxylate transaminase / serine-pyruvate transaminase: JWZ97_01305.
- Alternative to step 5: Glyoxylate => Glycine. L-Alanine + Glyoxylate <=> Pyruvate + Glycine (R00369, EC 2.6.1.44). Catalysed by alanine-glyoxylate transaminase / serine-glyoxylate transaminase / serine-pyruvate transaminase: JWZ97_01305.
Step 6: Glycine => L-Serine. Reaction R00945 (JWZ97_02270), as in step 1 of module M00346.
Step 7: L-Serine + Glyoxylate => Hydroxypyruvate + Glycine. Reaction R00588 (JWZ97_01305), as in step 2 of module M00346.
Step 8: Hydroxypyruvate => D-Glycerate. Reaction R01388 or R01392.
Step 9: D-Glycerate => 3-Phospho-D-glycerate. Reaction R01514.
Step 10: From the product of step 7: Glycine => Ammonia. Reaction R01221 (gcvP, lpdA, gcvT, gcvH), as in step 4 of module M00621.

[Serine biosynthesis, glycerate-3P => serine (module M00020, partly present)]
Step 1: 3-Phospho-D-glycerate => 3-Phosphonooxypyruvate. Reaction R01513.
Step 2: 3-Phosphonooxypyruvate => O-Phospho-L-serine. O-Phospho-L-serine + 2-Oxoglutarate <=> 3-Phosphonooxypyruvate + L-Glutamate (R04173, EC 2.6.1.52). Catalysed by phosphoserine aminotransferase: serC (JWZ97_09820).
Step 3: O-Phospho-L-serine => L-Serine. O-Phospho-L-serine + H2O <=> L-Serine + Orthophosphate (R00582, EC 3.1.3.3). Catalysed by phosphoserine phosphatase: serB (JWZ97_06570); phosphoserine phosphatase: JWZ97_02190.

[Further reactions]
- Acetyl-CoA => Malonyl-CoA. ATP + Acetyl-CoA + HCO3- <=> ADP + Orthophosphate + Malonyl-CoA (R00742, EC 6.4.1.2). Catalysed by acetyl-CoA carboxylase, biotin carboxylase subunit: accC (JWZ97_16015).
- Succinate <=> Fumarate. Quinone + Succinate <=> Hydroquinone + Fumarate (R02164, EC 1.3.5.1). Catalysed by succinate dehydrogenase cytochrome b subunit: sdhC (JWZ97_09910); succinate dehydrogenase membrane anchor subunit: sdhD (JWZ97_09905).
- Propanoyl-CoA <=> L-erythro-3-Methylmalyl-CoA. Propanoyl-CoA + Glyoxylate <=> L-erythro-3-Methylmalyl-CoA (R00934, EC 4.1.3.24). Catalysed by malyl-CoA/(S)-citramalyl-CoA lyase: JWZ97_01880.
- (3S)-Citramalyl-CoA <=> Acetyl-CoA + Pyruvate (R00237, EC 4.1.3.25). Catalysed by malyl-CoA/(S)-citramalyl-CoA lyase: JWZ97_01880.
- Succinate <=> Succinyl-CoA. ATP + Succinate + CoA <=> ADP + Orthophosphate + Succinyl-CoA (R00405, EC 6.2.1.5). Catalysed by succinyl-CoA synthetase alpha subunit: sucD (JWZ97_13805); succinyl-CoA synthetase beta subunit: sucC (JWZ97_13800).
- CO2 + D-Ribulose 1,5-bisphosphate => 3-Phospho-D-glycerate. D-Ribulose 1,5-bisphosphate + CO2 + H2O <=> 2 3-Phospho-D-glycerate (R00024, EC 4.1.1.39). Catalysed by ribulose-bisphosphate carboxylase large chain: JWZ97_14195.
- 3-Phospho-D-glyceroyl phosphate <=> D-Glyceraldehyde 3-phosphate. D-Glyceraldehyde 3-phosphate + Orthophosphate + NAD+ <=> 3-Phospho-D-glyceroyl phosphate + NADH + H+ (R01061, EC 1.2.1.12). Catalysed by glyceraldehyde 3-phosphate dehydrogenase (phosphorylating): gap (JWZ97_13470).
- Pyruvate => Phosphoenolpyruvate. ATP + Pyruvate + Orthophosphate <=> AMP + Phosphoenolpyruvate + Diphosphate (R00206, EC 2.7.9.1). Catalysed by pyruvate, orthophosphate dikinase: JWZ97_16345.
- alpha-D-Glucose => alpha-D-Glucose 6-phosphate. ATP + alpha-D-Glucose <=> ADP + alpha-D-Glucose 6-phosphate (R01786, EC 2.7.1.2). Catalysed by glucokinase: glk (JWZ97_03875).
- alpha-D-Glucose 6-phosphate <=> D-Fructose 6-phosphate (R13199, EC 5.3.1.9). Catalysed by glucose-6-phosphate isomerase: pgi (JWZ97_15415).
- Phosphoenolpyruvate => Pyruvate. ATP + Pyruvate <=> ADP + Phosphoenolpyruvate (R00200, EC 2.7.1.40). Catalysed by pyruvate kinase: pyk (JWZ97_13465).
- CO2 <=> Formylmethanofuran. Formylmethanofuran + 2 Oxidized ferredoxin + H2O <=> Methanofuran + 2 Reduced ferredoxin + CO2 + 2 H+ (R03015, EC 1.2.7.12). Catalysed by formylmethanofuran dehydrogenase subunit A: JWZ97_17395; formylmethanofuran dehydrogenase subunit C: JWZ97_17410.
- Formylmethanofuran => 5-Formyl-5,6,7,8-tetrahydromethanopterin. Formylmethanofuran + 5,6,7,8-Tetrahydromethanopterin <=> Methanofuran + 5-Formyl-5,6,7,8-tetrahydromethanopterin (R03390, EC 2.3.1.101). Catalysed by formylmethanofuran--tetrahydromethanopterin N-formyltransferase: fhcD (JWZ97_17405).
- 5-Formyl-5,6,7,8-tetrahydromethanopterin <=> 5,10-Methenyltetrahydromethanopterin. 5,10-Methenyltetrahydromethanopterin + H2O <=> 5-Formyl-5,6,7,8-tetrahydromethanopterin + H+ (R03464, EC 3.5.4.27). Catalysed by methenyltetrahydromethanopterin cyclohydrolase: JWZ97_16215.
- Acetyl phosphate <=> Acetyl-CoA. Acetyl-CoA + Orthophosphate <=> CoA + Acetyl phosphate (R00230, EC 2.3.1.8). Catalysed by phosphate acetyltransferase: pta (JWZ97_03185).
- Acetate => Acetyl-CoA. ATP + Acetate + CoA <=> AMP + Diphosphate + Acetyl-CoA (R00235, EC 6.2.1.1). Catalysed by acetyl-CoA synthetase: acs (JWZ97_05330).
- 10-Formyltetrahydrofolate => 5,10-Methenyltetrahydrofolate. 5,10-Methenyltetrahydrofolate + H2O <=> 10-Formyltetrahydrofolate + H+ (R01655, EC 3.5.4.9). Catalysed by methenyltetrahydrofolate cyclohydrolase: JWZ97_02315.
- 5,10-Methylenetetrahydrofolate => 5-Methyltetrahydrofolate. 5-Methyltetrahydrofolate + NAD+ <=> 5,10-Methylenetetrahydrofolate + NADH + H+ (R07168, EC 1.5.1.54). Catalysed by methylenetetrahydrofolate reductase (NADH): metF (JWZ97_13865).
- (Z)-But-2-ene-1,2,3-tricarboxylate <=> (2S,3R)-3-Hydroxybutane-1,2,3-tricarboxylate. (2S,3R)-3-Hydroxybutane-1,2,3-tricarboxylate <=> (Z)-But-2-ene-1,2,3-tricarboxylate + H2O (R04425, EC 4.2.1.99). Catalysed by aconitate hydratase 2 / 2-methylisocitrate dehydratase: acnB.
- 2-Oxoglutarate => Succinyl-CoA. 2-Oxoglutarate + CoA + NAD+ <=> Succinyl-CoA + CO2 + NADH + H+ (R08549, EC 1.2.1.105). Catalysed by dihydrolipoyl dehydrogenase: lpdA; 2-oxoglutarate dehydrogenase E2 component (dihydrolipoamide succinyltransferase): odhB (JWZ97_13365).
- alpha-D-Glucose 6-phosphate <=> beta-D-Fructose 6-phosphate (R02740, EC 5.3.1.9). Catalysed by glucose-6-phosphate isomerase: pgi.
- L-Serine => Ammonia + Pyruvate. L-Serine <=> Pyruvate + Ammonia (R00220, EC 4.3.1.19). Catalysed by threonine dehydratase: ilvA (JWZ97_15715).
- Formylmethanofuran => Formate. Formylmethanofuran + H2O <=> Formate + Methanofuran (R08060, EC 1.2.7.12). Catalysed by formylmethanofuran dehydrogenase subunit A: JWZ97_17395; formylmethanofuran dehydrogenase subunit C: JWZ97_17410.
- Formate => CO2. Formate + NAD+ <=> H+ + CO2 + NADH (R00519, EC 1.17.1.9). Catalysed by formate dehydrogenase major subunit: fdnG (JWZ97_13145), fdhF (JWZ97_18600); formate dehydrogenase subunit gamma: JWZ97_18610.
- 5,10-Methylenetetrahydromethanopterin => 5,10-Methenyltetrahydromethanopterin. 5,10-Methylenetetrahydromethanopterin + NADP+ <=> 5,10-Methenyltetrahydromethanopterin + NADPH (R08059, EC 1.5.1.-). Catalysed by methylene-tetrahydromethanopterin dehydrogenase: JWZ97_16350, JWZ97_16355.
- Formaldehyde => 5,10-Methylenetetrahydromethanopterin. 5,6,7,8-Tetrahydromethanopterin + Formaldehyde <=> 5,10-Methylenetetrahydromethanopterin + H2O (R08058, EC 4.2.1.147). Catalysed by 5,6,7,8-tetrahydromethanopterin hydro-lyase: fae (JWZ97_13880), fae (JWZ97_16230).

[Modules complete in this genome]
- Cysteine biosynthesis, serine => cysteine (M00021)
- Formaldehyde assimilation, ribulose monophosphate pathway (M00345)
- Citrate cycle, first carbon oxidation, oxaloacetate => 2-oxoglutarate (M00010)
- Citrate cycle, second carbon oxidation, 2-oxoglutarate => oxaloacetate (M00011)
- Glycolysis, core module involving three-carbon compounds (M00002)
- Pentose phosphate pathway, oxidative phase, glucose-6P => ribulose-5P (M00006)
- Glycolysis (Embden-Meyerhof pathway), glucose => pyruvate (M00001)
- Pentose phosphate pathway, non-oxidative phase, fructose-6P => ribose-5P (M00007)
- Entner-Doudoroff pathway, glucose-6P => glyceraldehyde-3P + pyruvate (M00008)
- Glycine cleavage system (M00621)
- Phosphate acetyltransferase-acetate kinase pathway, acetyl-CoA => acetate (M00579)
- Pentose phosphate pathway, archaea, fructose-6P => ribose-5P (M00580)
- Methane oxidation, methanotroph, methane => formaldehyde (M00174)
- Pyruvate oxidation, pyruvate => acetyl-CoA (M00307)
